Model Exported from COBRA Toolbox (hongzhonglu/yeast_GEM_multi_omics_analysis): Glycerolipid metabolism (part 2 of 2)
Organism: Saccharomyces cerevisiae S288C
204 reactions and 28 genes.

101. acyl-CoA:sn-glycerol-3-phosphate 1-O-acyltransferase
   Acyl-CoA + 1-acyl-sn-glycerol 3-phosphate <-> CoA + 1,2-diacyl-sn-glycerol 3-phosphate  (cytoplasm)
   Genes: ICT1 or LOA1
   Note: added after new annotation (PR #142)

102. D-Glyceraldehyde:NAD+ oxidoreductase
   D-glyceraldehyde + H2O + NAD <-> 2 H+ + NADH + D-Glycerate  (cytoplasm)
   Genes: HFD1
   Note: added after new annotation (PR #142)

103. Glycerol-2-phosphate phosphohydrolase
   H2O + glycerol 2-phosphate(2-) -> glycerol + phosphate  (cytoplasm)

104. glycerol-1-phosphate phosphohydrolase
   H2O + glycerol 1-phosphate -> glycerol + phosphate  (cytoplasm)
   Genes: GPP1 or GPP2
   Note: added after the Biolog update (PR #149); glycerol 1-phosphate_P Source

105. PA phosphatase (1-16:0, 2-16:1), vacuolar membrane
   phosphatidate (1-16:0, 2-16:1) + H2O -> phosphate + diglyceride (1-16:0, 2-16:1) + 2 H+  (cytoplasm)
   Genes: DPP1
   Note: model.S(1658,1044) curated (PR #222)

106. PA phosphatase (1-16:0, 2-18:1), vacuolar membrane
   H2O + phosphatidate (1-16:0, 2-18:1) -> phosphate + diglyceride (1-16:0, 2-18:1) + 2 H+  (cytoplasm)
   Genes: DPP1
   Note: model.S(1658,1045) curated (PR #222)

107. PA phosphatase (1-16:1, 2-16:1), vacuolar membrane
   H2O + phosphatidate (1-16:1, 2-16:1) -> phosphate + diglyceride (1-16:1, 2-16:1) + 2 H+  (cytoplasm)
   Genes: DPP1
   Note: model.S(1658,1046) curated (PR #222)

108. PA phosphatase (1-16:1, 2-18:1), vacuolar membrane
   H2O + phosphatidate (1-16:1, 2-18:1) -> phosphate + diglyceride (1-16:1, 2-18:1) + 2 H+  (cytoplasm)
   Genes: DPP1
   Note: model.S(1658,1047) curated (PR #222)

109. PA phosphatase (1-18:0, 2-16:1), vacuolar membrane
   H2O + phosphatidate (1-18:0, 2-16:1) -> phosphate + diglyceride (1-18:0, 2-16:1) + 2 H+  (cytoplasm)
   Genes: DPP1
   Note: model.S(1658,1048) curated (PR #222)

110. PA phosphatase (1-18:0, 2-18:1), vacuolar membrane
   H2O + phosphatidate (1-18:0, 2-18:1) -> phosphate + diglyceride (1-18:0, 2-18:1) + 2 H+  (cytoplasm)
   Genes: DPP1
   Note: model.S(1658,1049) curated (PR #222)

111. PA phosphatase (1-18:1, 2-16:1), vacuolar membrane
   H2O + phosphatidate (1-18:1, 2-16:1) -> phosphate + diglyceride (1-18:1, 2-16:1) + 2 H+  (cytoplasm)
   Genes: DPP1
   Note: model.S(1658,1050) curated (PR #222)

112. PA phosphatase (1-18:1, 2-18:1), vacuolar membrane
   H2O + phosphatidate (1-18:1, 2-18:1) -> phosphate + diglyceride (1-18:1, 2-18:1) + 2 H+  (cytoplasm)
   Genes: DPP1
   Note: model.S(1658,1051) curated (PR #222)

113. diacylglycerol acyltransferase (1-16:0, 2-16:1, 3-16:0), lipid particle
   palmitoyl-CoA + diglyceride (1-16:0, 2-16:1) -> CoA + triglyceride (1-16:0, 2-16:1, 3-16:0)  (cytoplasm)
   Genes: DGA1

114. TAG lipase (1-16:0, 2-16:1, 3-16:0), lipid particle
   triglyceride (1-16:0, 2-16:1, 3-16:0) + H2O -> H+ + palmitate + diglyceride (1-16:0, 2-16:1)  (cytoplasm)
   Genes: LDH1 or TGL4 or TGL3 or TGL5 or ATG15

115. diacylglycerol acyltransferase (1-16:0, 2-16:1, 3-16:1), lipid particle
   palmitoleoyl-CoA(4-) + diglyceride (1-16:0, 2-16:1) -> CoA + triglyceride (1-16:0, 2-16:1, 3-16:1)  (cytoplasm)
   Genes: DGA1

116. TAG lipase (1-16:0, 2-16:1, 3-16:1), lipid particle
   triglyceride (1-16:0, 2-16:1, 3-16:1) + H2O -> H+ + palmitoleate + diglyceride (1-16:0, 2-16:1)  (cytoplasm)
   Genes: LDH1 or TGL4 or TGL3 or TGL5

117. diacylglycerol acyltransferase (1-16:0, 2-16:1, 3-18:0), lipid particle
   stearoyl-CoA + diglyceride (1-16:0, 2-16:1) -> CoA + triglyceride (1-16:0, 2-16:1, 3-18:0)  (cytoplasm)
   Genes: DGA1

118. TAG lipase (1-16:0, 2-16:1, 3-18:0), lipid particle
   triglyceride (1-16:0, 2-16:1, 3-18:0) + H2O -> H+ + stearate + diglyceride (1-16:0, 2-16:1)  (cytoplasm)
   Genes: LDH1 or TGL4 or TGL3 or TGL5

119. diacylglycerol acyltransferase (1-16:0, 2-16:1, 3-18:1), lipid particle
   oleoyl-CoA + diglyceride (1-16:0, 2-16:1) -> CoA + triglyceride (1-16:0, 2-16:1, 3-18:1)  (cytoplasm)
   Genes: DGA1

120. TAG lipase (1-16:0, 2-16:1, 3-18:1), lipid particle
   triglyceride (1-16:0, 2-16:1, 3-18:1) + H2O -> H+ + oleate + diglyceride (1-16:0, 2-16:1)  (cytoplasm)
   Genes: LDH1 or TGL4 or TGL3 or TGL5

121. DAG lipase (1-16:0, 2-16:1), lipid particle
   diglyceride (1-16:0, 2-16:1) + H2O -> H+ + palmitoleate + 1-monoglyceride (16:0)  (cytoplasm)
   Genes: TGL3

122. MAG lipase (1-16:0), lipid particle
   H2O + 1-monoglyceride (16:0) -> H+ + palmitate + glycerol  (cytoplasm)
   Genes: YJU3

123. diacylglycerol acyltransferase (1-16:0, 2-18:1, 3-16:0), lipid particle
   palmitoyl-CoA + diglyceride (1-16:0, 2-18:1) -> CoA + triglyceride (1-16:0, 2-18:1, 3-16:0)  (cytoplasm)
   Genes: DGA1

124. TAG lipase (1-16:0, 2-18:1, 3-16:0), lipid particle
   triglyceride (1-16:0, 2-18:1, 3-16:0) + H2O -> H+ + palmitate + diglyceride (1-16:0, 2-18:1)  (cytoplasm)
   Genes: LDH1 or TGL4 or TGL3 or TGL5

125. diacylglycerol acyltransferase (1-16:0, 2-18:1, 3-16:1), lipid particle
   palmitoleoyl-CoA(4-) + diglyceride (1-16:0, 2-18:1) -> CoA + triglyceride (1-16:0, 2-18:1, 3-16:1)  (cytoplasm)
   Genes: DGA1

126. TAG lipase (1-16:0, 2-18:1, 3-16:1), lipid particle
   triglyceride (1-16:0, 2-18:1, 3-16:1) + H2O -> H+ + palmitoleate + diglyceride (1-16:0, 2-18:1)  (cytoplasm)
   Genes: LDH1 or TGL4 or TGL3 or TGL5

127. diacylglycerol acyltransferase (1-16:0, 2-18:1, 3-18:0), lipid particle
   stearoyl-CoA + diglyceride (1-16:0, 2-18:1) -> CoA + triglyceride (1-16:0, 2-18:1, 3-18:0)  (cytoplasm)
   Genes: DGA1

128. TAG lipase (1-16:0, 2-18:1, 3-18:0), lipid particle
   triglyceride (1-16:0, 2-18:1, 3-18:0) + H2O -> H+ + stearate + diglyceride (1-16:0, 2-18:1)  (cytoplasm)
   Genes: LDH1 or TGL4 or TGL3 or TGL5

129. diacylglycerol acyltransferase (1-16:0, 2-18:1, 3-18:1), lipid particle
   oleoyl-CoA + diglyceride (1-16:0, 2-18:1) -> CoA + triglyceride (1-16:0, 2-18:1, 3-18:1)  (cytoplasm)
   Genes: DGA1

130. TAG lipase (1-16:0, 2-18:1, 3-18:1), lipid particle
   triglyceride (1-16:0, 2-18:1, 3-18:1) + H2O -> H+ + oleate + diglyceride (1-16:0, 2-18:1)  (cytoplasm)
   Genes: LDH1 or TGL4 or TGL3 or TGL5

131. DAG lipase (1-16:0, 2-18:1), lipid particle
   diglyceride (1-16:0, 2-18:1) + H2O -> H+ + oleate + 1-monoglyceride (16:0)  (cytoplasm)
   Genes: TGL3

132. diacylglycerol acyltransferase (1-16:1, 2-16:1, 3-16:0), lipid particle
   palmitoyl-CoA + diglyceride (1-16:1, 2-16:1) -> CoA + triglyceride (1-16:1, 2-16:1, 3-16:0)  (cytoplasm)
   Genes: DGA1

133. TAG lipase (1-16:1, 2-16:1, 3-16:0), lipid particle
   triglyceride (1-16:1, 2-16:1, 3-16:0) + H2O -> H+ + palmitate + diglyceride (1-16:1, 2-16:1)  (cytoplasm)
   Genes: LDH1 or TGL4 or TGL3 or TGL5

134. diacylglycerol acyltransferase (1-16:1, 2-16:1, 3-16:1), lipid particle
   palmitoleoyl-CoA(4-) + diglyceride (1-16:1, 2-16:1) -> CoA + triglyceride (1-16:1, 2-16:1, 3-16:1)  (cytoplasm)
   Genes: DGA1

135. TAG lipase (1-16:1, 2-16:1, 3-16:1), lipid particle
   triglyceride (1-16:1, 2-16:1, 3-16:1) + H2O -> H+ + palmitoleate + diglyceride (1-16:1, 2-16:1)  (cytoplasm)
   Genes: LDH1 or TGL4 or TGL3 or TGL5

136. diacylglycerol acyltransferase (1-16:1, 2-16:1, 3-18:0), lipid particle
   stearoyl-CoA + diglyceride (1-16:1, 2-16:1) -> CoA + triglyceride (1-16:1, 2-16:1, 3-18:0)  (cytoplasm)
   Genes: DGA1

137. TAG lipase (1-16:1, 2-16:1, 3-18:0), lipid particle
   triglyceride (1-16:1, 2-16:1, 3-18:0) + H2O -> H+ + stearate + diglyceride (1-16:1, 2-16:1)  (cytoplasm)
   Genes: LDH1 or TGL4 or TGL3 or TGL5

138. diacylglycerol acyltransferase (1-16:1, 2-16:1, 3-18:1), lipid particle
   oleoyl-CoA + diglyceride (1-16:1, 2-16:1) -> CoA + triglyceride (1-16:1, 2-16:1, 3-18:1)  (cytoplasm)
   Genes: DGA1

139. TAG lipase (1-16:1, 2-16:1, 3-18:1), lipid particle
   triglyceride (1-16:1, 2-16:1, 3-18:1) + H2O -> H+ + oleate + diglyceride (1-16:1, 2-16:1)  (cytoplasm)
   Genes: LDH1 or TGL4 or TGL3 or TGL5

140. DAG lipase (1-16:1, 2-16:1), lipid particle
   diglyceride (1-16:1, 2-16:1) + H2O -> H+ + palmitoleate + 1-monoglyceride (16:1)  (cytoplasm)
   Genes: ATG15 or TGL3

141. MAG lipase (1-16:1), lipid particle
   H2O + 1-monoglyceride (16:1) -> H+ + palmitoleate + glycerol  (cytoplasm)
   Genes: YJU3

142. diacylglycerol acyltransferase (1-16:1, 2-18:1, 3-16:0), lipid particle
   palmitoyl-CoA + diglyceride (1-16:1, 2-18:1) -> CoA + triglyceride (1-16:1, 2-18:1, 3-16:0)  (cytoplasm)
   Genes: DGA1

143. TAG lipase (1-16:1, 2-18:1, 3-16:0), lipid particle
   triglyceride (1-16:1, 2-18:1, 3-16:0) + H2O -> H+ + palmitate + diglyceride (1-16:1, 2-18:1)  (cytoplasm)
   Genes: LDH1 or TGL4 or TGL3 or TGL5

144. diacylglycerol acyltransferase (1-16:1, 2-18:1, 3-16:1), lipid particle
   palmitoleoyl-CoA(4-) + diglyceride (1-16:1, 2-18:1) -> CoA + triglyceride (1-16:1, 2-18:1, 3-16:1)  (cytoplasm)
   Genes: DGA1

145. TAG lipase (1-16:1, 2-18:1, 3-16:1), lipid particle
   triglyceride (1-16:1, 2-18:1, 3-16:1) + H2O -> H+ + palmitoleate + diglyceride (1-16:1, 2-18:1)  (cytoplasm)
   Genes: LDH1 or TGL4 or TGL3 or TGL5

146. diacylglycerol acyltransferase (1-16:1, 2-18:1, 3-18:0), lipid particle
   stearoyl-CoA + diglyceride (1-16:1, 2-18:1) -> CoA + triglyceride (1-16:1, 2-18:1, 3-18:0)  (cytoplasm)
   Genes: DGA1

147. TAG lipase (1-16:1, 2-18:1, 3-18:0), lipid particle
   triglyceride (1-16:1, 2-18:1, 3-18:0) + H2O -> H+ + stearate + diglyceride (1-16:1, 2-18:1)  (cytoplasm)
   Genes: LDH1 or TGL4 or TGL3 or TGL5

148. diacylglycerol acyltransferase (1-16:1, 2-18:1, 3-18:1), lipid particle
   oleoyl-CoA + diglyceride (1-16:1, 2-18:1) -> CoA + triglyceride (1-16:1, 2-18:1, 3-18:1)  (cytoplasm)
   Genes: DGA1

149. TAG lipase (1-16:1, 2-18:1, 3-18:1), lipid particle
   triglyceride (1-16:1, 2-18:1, 3-18:1) + H2O -> H+ + oleate + diglyceride (1-16:1, 2-18:1)  (cytoplasm)
   Genes: LDH1 or TGL4 or TGL3 or TGL5

150. DAG lipase (1-16:1, 2-18:1), lipid particle
   diglyceride (1-16:1, 2-18:1) + H2O -> H+ + oleate + 1-monoglyceride (16:1)  (cytoplasm)
   Genes: TGL3

151. diacylglycerol acyltransferase (1-18:0, 2-16:1, 3-16:0), lipid particle
   palmitoyl-CoA + diglyceride (1-18:0, 2-16:1) -> CoA + triglyceride (1-18:0, 2-16:1, 3-16:0)  (cytoplasm)
   Genes: DGA1

152. TAG lipase (1-18:0, 2-16:1, 3-16:0), lipid particle
   triglyceride (1-18:0, 2-16:1, 3-16:0) + H2O -> H+ + palmitate + diglyceride (1-18:0, 2-16:1)  (cytoplasm)
   Genes: LDH1 or TGL4 or TGL3 or TGL5

153. diacylglycerol acyltransferase (1-18:0, 2-16:1, 3-16:1), lipid particle
   palmitoleoyl-CoA(4-) + diglyceride (1-18:0, 2-16:1) -> CoA + triglyceride (1-18:0, 2-16:1, 3-16:1)  (cytoplasm)
   Genes: DGA1

154. TAG lipase (1-18:0, 2-16:1, 3-16:1), lipid particle
   triglyceride (1-18:0, 2-16:1, 3-16:1) + H2O -> H+ + palmitoleate + diglyceride (1-18:0, 2-16:1)  (cytoplasm)
   Genes: LDH1 or TGL4 or TGL3 or TGL5

155. diacylglycerol acyltransferase (1-18:0, 2-16:1, 3-18:0), lipid particle
   stearoyl-CoA + diglyceride (1-18:0, 2-16:1) -> CoA + triglyceride (1-18:0, 2-16:1, 3-18:0)  (cytoplasm)
   Genes: DGA1

156. TAG lipase (1-18:0, 2-16:1, 3-18:0), lipid particle
   triglyceride (1-18:0, 2-16:1, 3-18:0) + H2O -> H+ + stearate + diglyceride (1-18:0, 2-16:1)  (cytoplasm)
   Genes: LDH1 or TGL4 or TGL3 or TGL5

157. diacylglycerol acyltransferase (1-18:0, 2-16:1, 3-18:1), lipid particle
   oleoyl-CoA + diglyceride (1-18:0, 2-16:1) -> CoA + triglyceride (1-18:0, 2-16:1, 3-18:1)  (cytoplasm)
   Genes: DGA1

158. TAG lipase (1-18:0, 2-16:1, 3-18:1), lipid particle
   triglyceride (1-18:0, 2-16:1, 3-18:1) + H2O -> H+ + oleate + diglyceride (1-18:0, 2-16:1)  (cytoplasm)
   Genes: LDH1 or TGL4 or TGL3 or TGL5

159. DAG lipase (1-18:0, 2-16:1), lipid particle
   diglyceride (1-18:0, 2-16:1) + H2O -> H+ + palmitoleate + 1-monoglyceride (18:0)  (cytoplasm)
   Genes: TGL3

160. MAG lipase (1-18:0), lipid particle
   H2O + 1-monoglyceride (18:0) -> H+ + stearate + glycerol  (cytoplasm)
   Genes: YJU3

161. diacylglycerol acyltransferase (1-18:0, 2-18:1, 3-16:0), lipid particle
   palmitoyl-CoA + diglyceride (1-18:0, 2-18:1) -> CoA + triglyceride (1-18:0, 2-18:1, 3-16:0)  (cytoplasm)
   Genes: DGA1

162. TAG lipase (1-18:0, 2-18:1, 3-16:0), lipid particle
   triglyceride (1-18:0, 2-18:1, 3-16:0) + H2O -> H+ + palmitate + diglyceride (1-18:0, 2-18:1)  (cytoplasm)
   Genes: LDH1 or TGL4 or TGL3 or TGL5

163. diacylglycerol acyltransferase (1-18:0, 2-18:1, 3-16:1), lipid particle
   palmitoleoyl-CoA(4-) + diglyceride (1-18:0, 2-18:1) -> CoA + triglyceride (1-18:0, 2-18:1, 3-16:1)  (cytoplasm)
   Genes: DGA1

164. TAG lipase (1-18:0, 2-18:1, 3-16:1), lipid particle
   triglyceride (1-18:0, 2-18:1, 3-16:1) + H2O -> H+ + palmitoleate + diglyceride (1-18:0, 2-18:1)  (cytoplasm)
   Genes: LDH1 or TGL4 or TGL3 or TGL5

165. diacylglycerol acyltransferase (1-18:0, 2-18:1, 3-18:0), lipid particle
   stearoyl-CoA + diglyceride (1-18:0, 2-18:1) -> CoA + triglyceride (1-18:0, 2-18:1, 3-18:0)  (cytoplasm)
   Genes: DGA1

166. TAG lipase (1-18:0, 2-18:1, 3-18:0), lipid particle
   triglyceride (1-18:0, 2-18:1, 3-18:0) + H2O -> H+ + stearate + diglyceride (1-18:0, 2-18:1)  (cytoplasm)
   Genes: LDH1 or TGL4 or TGL3 or TGL5

167. diacylglycerol acyltransferase (1-18:0, 2-18:1, 3-18:1), lipid particle
   oleoyl-CoA + diglyceride (1-18:0, 2-18:1) -> CoA + triglyceride (1-18:0, 2-18:1, 3-18:1)  (cytoplasm)
   Genes: DGA1

168. TAG lipase (1-18:0, 2-18:1, 3-18:1), lipid particle
   triglyceride (1-18:0, 2-18:1, 3-18:1) + H2O -> H+ + oleate + diglyceride (1-18:0, 2-18:1)  (cytoplasm)
   Genes: LDH1 or TGL4 or TGL3 or TGL5

169. DAG lipase (1-18:0, 2-18:1), lipid particle
   diglyceride (1-18:0, 2-18:1) + H2O -> H+ + oleate + 1-monoglyceride (18:0)  (cytoplasm)
   Genes: TGL3

170. diacylglycerol acyltransferase (1-18:1, 2-16:1, 3-16:0), lipid particle
   palmitoyl-CoA + diglyceride (1-18:1, 2-16:1) -> CoA + triglyceride (1-18:1, 2-16:1, 3-16:0)  (cytoplasm)
   Genes: DGA1

171. TAG lipase (1-18:1, 2-16:1, 3-16:0), lipid particle
   triglyceride (1-18:1, 2-16:1, 3-16:0) + H2O -> H+ + palmitate + diglyceride (1-18:1, 2-16:1)  (cytoplasm)
   Genes: LDH1 or TGL4 or TGL3 or TGL5

172. diacylglycerol acyltransferase (1-18:1, 2-16:1, 3-16:1), lipid particle
   palmitoleoyl-CoA(4-) + diglyceride (1-18:1, 2-16:1) -> CoA + triglyceride (1-18:1, 2-16:1, 3-16:1)  (cytoplasm)
   Genes: DGA1

173. TAG lipase (1-18:1, 2-16:1, 3-16:1), lipid particle
   triglyceride (1-18:1, 2-16:1, 3-16:1) + H2O -> H+ + palmitoleate + diglyceride (1-18:1, 2-16:1)  (cytoplasm)
   Genes: LDH1 or TGL4 or TGL3 or TGL5

174. diacylglycerol acyltransferase (1-18:1, 2-16:1, 3-18:0), lipid particle
   stearoyl-CoA + diglyceride (1-18:1, 2-16:1) -> CoA + triglyceride (1-18:1, 2-16:1, 3-18:0)  (cytoplasm)
   Genes: DGA1

175. TAG lipase (1-18:1, 2-16:1, 3-18:0), lipid particle
   triglyceride (1-18:1, 2-16:1, 3-18:0) + H2O -> H+ + stearate + diglyceride (1-18:1, 2-16:1)  (cytoplasm)
   Genes: LDH1 or TGL4 or TGL3 or TGL5

176. diacylglycerol acyltransferase (1-18:1, 2-16:1, 3-18:1), lipid particle
   oleoyl-CoA + diglyceride (1-18:1, 2-16:1) -> CoA + triglyceride (1-18:1, 2-16:1, 3-18:1)  (cytoplasm)
   Genes: DGA1

177. TAG lipase (1-18:1, 2-16:1, 3-18:1), lipid particle
   triglyceride (1-18:1, 2-16:1, 3-18:1) + H2O -> H+ + oleate + diglyceride (1-18:1, 2-16:1)  (cytoplasm)
   Genes: LDH1 or TGL4 or TGL3 or TGL5

178. DAG lipase (1-18:1, 2-16:1), lipid particle
   diglyceride (1-18:1, 2-16:1) + H2O -> H+ + palmitoleate + 1-monoglyceride (18:1)  (cytoplasm)
   Genes: TGL3

179. MAG lipase (1-18:1), lipid particle
   H2O + 1-monoglyceride (18:1) -> H+ + oleate + glycerol  (cytoplasm)
   Genes: YJU3

180. diacylglycerol acyltransferase (1-18:1, 2-18:1, 3-16:0), lipid particle
   palmitoyl-CoA + diglyceride (1-18:1, 2-18:1) -> CoA + triglyceride (1-18:1, 2-18:1, 3-16:0)  (cytoplasm)
   Genes: DGA1

181. TAG lipase (1-18:1, 2-18:1, 3-16:0), lipid particle
   triglyceride (1-18:1, 2-18:1, 3-16:0) + H2O -> H+ + palmitate + diglyceride (1-18:1, 2-18:1)  (cytoplasm)
   Genes: LDH1 or TGL4 or TGL3 or TGL5

182. diacylglycerol acyltransferase (1-18:1, 2-18:1, 3-16:1), lipid particle
   palmitoleoyl-CoA(4-) + diglyceride (1-18:1, 2-18:1) -> CoA + triglyceride (1-18:1, 2-18:1, 3-16:1)  (cytoplasm)
   Genes: DGA1

183. TAG lipase (1-18:1, 2-18:1, 3-16:1), lipid particle
   triglyceride (1-18:1, 2-18:1, 3-16:1) + H2O -> H+ + palmitoleate + diglyceride (1-18:1, 2-18:1)  (cytoplasm)
   Genes: LDH1 or TGL4 or TGL3 or TGL5

184. diacylglycerol acyltransferase (1-18:1, 2-18:1, 3-18:0), lipid particle
   stearoyl-CoA + diglyceride (1-18:1, 2-18:1) -> CoA + triglyceride (1-18:1, 2-18:1, 3-18:0)  (cytoplasm)
   Genes: DGA1

185. TAG lipase (1-18:1, 2-18:1, 3-18:0), lipid particle
   triglyceride (1-18:1, 2-18:1, 3-18:0) + H2O -> H+ + stearate + diglyceride (1-18:1, 2-18:1)  (cytoplasm)
   Genes: LDH1 or TGL4 or TGL3 or TGL5

186. diacylglycerol acyltransferase (1-18:1, 2-18:1, 3-18:1), lipid particle
   oleoyl-CoA + diglyceride (1-18:1, 2-18:1) -> CoA + triglyceride (1-18:1, 2-18:1, 3-18:1)  (cytoplasm)
   Genes: DGA1

187. TAG lipase (1-18:1, 2-18:1, 3-18:1), lipid particle
   triglyceride (1-18:1, 2-18:1, 3-18:1) + H2O -> H+ + oleate + diglyceride (1-18:1, 2-18:1)  (cytoplasm)
   Genes: LDH1 or TGL4 or TGL3 or TGL5

188. DAG lipase (1-18:1, 2-18:1), lipid particle
   diglyceride (1-18:1, 2-18:1) + H2O -> H+ + oleate + 1-monoglyceride (18:1)  (cytoplasm)
   Genes: TGL3

189. DGPP phosphatase (1-16:0, 2-16:1), vacuolar membrane
   H2O + 1,2-diacylglycerol 3-diphosphate (1-16:0, 2-16:1) -> phosphatidate (1-16:0, 2-16:1) + phosphate + 2 H+  (cytoplasm)
   Genes: DPP1
   Note: model.S(1658,1898) curated (PR #222)

190. PA kinase (1-16:0, 2-16:1), vacuolar membrane
   phosphatidate (1-16:0, 2-16:1) + H+ + ATP <-> ADP + 1,2-diacylglycerol 3-diphosphate (1-16:0, 2-16:1)  (cytoplasm)
   Note: model.S(1658,2942) curated (PR #222)

191. DGPP phosphatase (1-16:1, 2-16:1), vacuolar membrane
   H2O + 1,2-diacylglycerol 3-diphosphate (1-16:1, 2-16:1) -> phosphate + phosphatidate (1-16:1, 2-16:1) + 2 H+  (cytoplasm)
   Genes: DPP1
   Note: model.S(1658,1899) curated (PR #222)

192. PA kinase (1-16:1, 2-16:1), vacuolar membrane
   phosphatidate (1-16:1, 2-16:1) + H+ + ATP <-> ADP + 1,2-diacylglycerol 3-diphosphate (1-16:1, 2-16:1)  (cytoplasm)
   Note: model.S(1658,2943) curated (PR #222)

193. DGPP phosphatase (1-18:0, 2-16:1), vacuolar membrane
   H2O + 1,2-diacylglycerol 3-diphosphate (1-18:0, 2-16:1) -> phosphate + phosphatidate (1-18:0, 2-16:1) + 2 H+  (cytoplasm)
   Genes: DPP1
   Note: model.S(1658,1900) curated (PR #222)

194. PA kinase (1-18:0, 2-16:1), vacuolar membrane
   phosphatidate (1-18:0, 2-16:1) + H+ + ATP <-> ADP + 1,2-diacylglycerol 3-diphosphate (1-18:0, 2-16:1)  (cytoplasm)
   Note: model.S(1658,2944) curated (PR #222)

195. DGPP phosphatase (1-18:1, 2-16:1), vacuolar membrane
   H2O + 1,2-diacylglycerol 3-diphosphate (1-18:1, 2-16:1) -> phosphate + phosphatidate (1-18:1, 2-16:1) + 2 H+  (cytoplasm)
   Genes: DPP1
   Note: model.S(1658,1901) curated (PR #222)

196. PA kinase (1-18:1, 2-16:1), vacuolar membrane
   phosphatidate (1-18:1, 2-16:1) + H+ + ATP <-> ADP + 1,2-diacylglycerol 3-diphosphate (1-18:1, 2-16:1)  (cytoplasm)
   Note: model.S(1658,2945) curated (PR #222)

197. DGPP phosphatase (1-16:0, 2-18:1), vacuolar membrane
   H2O + 1,2-diacylglycerol 3-diphosphate (1-16:0, 2-18:1) -> phosphate + phosphatidate (1-16:0, 2-18:1) + 2 H+  (cytoplasm)
   Genes: DPP1
   Note: model.S(1658,1902) curated (PR #222)

198. PA kinase (1-16:0, 2-18:1), vacuolar membrane
   phosphatidate (1-16:0, 2-18:1) + H+ + ATP <-> ADP + 1,2-diacylglycerol 3-diphosphate (1-16:0, 2-18:1)  (cytoplasm)
   Note: model.S(1658,2946) curated (PR #222)

199. DGPP phosphatase (1-16:1, 2-18:1), vacuolar membrane
   H2O + 1,2-diacylglycerol 3-diphosphate (1-16:1, 2-18:1) -> phosphate + phosphatidate (1-16:1, 2-18:1) + 2 H+  (cytoplasm)
   Genes: DPP1
   Note: model.S(1658,1903) curated (PR #222)

200. PA kinase (1-16:1, 2-18:1), vacuolar membrane
   phosphatidate (1-16:1, 2-18:1) + H+ + ATP <-> ADP + 1,2-diacylglycerol 3-diphosphate (1-16:1, 2-18:1)  (cytoplasm)
   Note: model.S(1658,2947) curated (PR #222)

201. DGPP phosphatase (1-18:0, 2-18:1), vacuolar membrane
   H2O + 1,2-diacylglycerol 3-diphosphate (1-18:0, 2-18:1) -> phosphate + phosphatidate (1-18:0, 2-18:1) + 2 H+  (cytoplasm)
   Genes: DPP1
   Note: model.S(1658,1904) curated (PR #222)

202. PA kinase (1-18:0, 2-18:1), vacuolar membrane
   phosphatidate (1-18:0, 2-18:1) + H+ + ATP <-> ADP + 1,2-diacylglycerol 3-diphosphate (1-18:0, 2-18:1)  (cytoplasm)
   Note: model.S(1658,2948) curated (PR #222)

203. DGPP phosphatase (1-18:1, 2-18:1), vacuolar membrane
   H2O + 1,2-diacylglycerol 3-diphosphate (1-18:1, 2-18:1) -> phosphate + phosphatidate (1-18:1, 2-18:1) + 2 H+  (cytoplasm)
   Genes: DPP1
   Note: model.S(1658,1905) curated (PR #222)

204. PA kinase (1-18:1, 2-18:1), vacuolar membrane
   phosphatidate (1-18:1, 2-18:1) + H+ + ATP <-> ADP + 1,2-diacylglycerol 3-diphosphate (1-18:1, 2-18:1)  (cytoplasm)
   Note: model.S(1658,2949) curated (PR #222)